Lysine biosynthesis in Prevotella multiformis
Subsystem of 282402.5 (emmamglass/ProbioticsAndWomensHealth), a genome-scale metabolic model of Prevotella multiformis. It holds 13 reactions and 13 genes.
The model file names no subsystems; reactions are grouped by the subsystem or pathway that their identifiers have in BiGG, VMH, KEGG or MetaCyc, so a group may be only a fragment of its pathway.
Identifiers like siu:SII_1439 are KEGG genes, often of other species, which seem to stand in for this genome's matching genes.

1. N-Succinyl-LL-2,6-diaminoheptanedioate amidohydrolase, EC 3.5.1.18
   N-Succinyl-L-2,6-diaminopimelate + H2O <=> Succinate + LL-2,6-Diaminopimelate  (cytosol)
   Genes: siu:SII_1439

2. Ll-Dap Aminotransferase, EC 2.6.1.83
   2-Oxoglutarate + LL-2,6-Diaminopimelate => tetrahydrodipicolinate + H2O + L-Glutamate + H+  (cytosol)
   Genes: pfus:ADJ77_03720

3. 2-Aminoadipic Aminotransferase, EC 2.6.1.39
   L-2-Aminoadipate + 2-Oxoglutarate <=> 2-Oxoadipate + L-Glutamate  (cytosol)
   Genes: eac:EAL2_c09840

4. N-Succinyl-L-2,6-Diaminoheptanedioate:2-Oxoglutarate Amino-Transferase, EC 2.6.1.17
   2-Oxoglutarate + N-Succinyl-L-2,6-diaminopimelate <=> L-Glutamate + N-Succinyl-L-2-amino-6-oxopimelate  (cytosol)

5. Succinyl-Coa:2,3,4,5-Tetrahydropyridine-2,6-Dicarboxylate N-Succinyltransferase, EC 2.3.1.117
   H2O + Succinyl-CoA + tetrahydrodipicolinate <=> N-Succinyl-L-2-amino-6-oxopimelate + CoA  (cytosol)

6. (S)-2,3,4,5-tetrahydropyridine-2,6-dicarboxylate:NAD(P)+ oxidoreductase, EC 1.3.1.26
   NAD + tetrahydrodipicolinate <=> Dihydrodipicolinate + NADH + H+  (cytosol)
   Genes: pdn:HMPREF9137_0605

7. (S)-2,3,4,5-tetrahydropyridine-2,6-dicarboxylate:NAD(P)+ oxidoreductase, EC 1.3.1.26
   NADP + tetrahydrodipicolinate <=> NADPH + H+ + Dihydrodipicolinate  (cytosol)
   Genes: pdn:HMPREF9137_0605

8. LL-2,6-Diaminoheptanedioate 2-epimerase, EC 5.1.1.7
   LL-2,6-Diaminopimelate <=> meso-2,6-Diaminopimelate  (cytosol)

9. meso-2,6-diaminoheptanedioate:NADP+ oxidoreductase (deaminating), EC 1.4.1.16
   meso-2,6-Diaminopimelate + H2O + NADP <=> L-2-Amino-6-oxopimelate + NADPH + NH3 + H+  (cytosol)
   Genes: pdn:HMPREF9137_1783

10. DAP-decarboxylase, EC 4.1.1.20
   H+ + meso-2,6-Diaminopimelate => L-Lysine + CO2  (cytosol)
   Genes: caer:CSV91_01285 or pdn:HMPREF9137_1033

11. N6-(L-1,3-Dicarboxypropyl)-L-Lysine:Nad+ Oxidoreductase (L-Lysine-Forming), EC 1.5.1.7
   Saccharopine + H2O + NAD <=> NADH + 2-Oxoglutarate + L-Lysine + H+  (cytosol)
   Genes: pje:CRM71_03280

12. Udp-N-Acetylmuramoyl-L-Alanyl-D-Glutamate:(L)-Meso-2,6-Diaminoheptanedioate Gamma-Ligase (Adp-Forming), EC 6.3.2.13
   ATP + meso-2,6-Diaminopimelate + UDP-N-acetylmuramoyl-L-alanyl-D-glutamate => UDP-N-acetylmuramoyl-L-alanyl-D-gamma-glutamyl-meso-2-6-diaminopimelate + ADP + Phosphate + H+  (cytosol)
   Genes: pdn:HMPREF9137_0790

13. UDP-N-acetylmuramoyl-L-alanyl-D-glutamyl-meso-2,6-diaminopimeloyl-D-alanyl-D-alanine synthetase, EC 6.3.2.10, 6.3.2.15
   UDP-N-acetylmuramoyl-L-alanyl-D-gamma-glutamyl-meso-2-6-diaminopimelate + ATP + Ala-Ala <=> UDP-N-acetylmuramoyl-L-alanyl-D-glutamyl-6-carboxy-L-lysyl-D-alanyl- D-alanine + ADP + Phosphate + H+  (cytosol)
   Genes: thu:AC731_011185 or mmc:Mmcs_4665 or pdn:HMPREF9137_0414 or hmo:HM1_1592